One subsystem of Model Exported from COBRA Toolbox (Ampholyt/ppa-yli-comparison), a genome-scale metabolic model of Yarrowia lipolytica CLIB122: 12 reactions and 12 genes.

1. acid phosphatase extracellular secreted, EC 3.1.3.102, 3.1.3.2
   FMN + H2O → Phosphate + Riboflavin  (extracellular)
   Genes: YALI0A12573g and YALI0E27093g and YALI0E32681g and YALI0E35222g and YALI0F23067g and YALI0F25773g

2. 3 4 Dihydroxy 2 butanone 4 phosphate synthase, EC 4.1.99.12
   D Ribulose 5 phosphate → 3 4 dihydroxy 2 butanone 4 phosphate + Formate + H  (cytoplasm)

3. riboflavin synthase, EC 2.5.1.78, 2.5.1.9
   4 1 D Ribitylamino 5 aminouracil + 3 4 dihydroxy 2 butanone 4 phosphate → 6 7 Dimethyl 8 1 D ribityl lumazine + 2 H2O + Phosphate  (cytoplasm)
   Genes: YALI0A12045g

4. riboflavin synthase, EC 2.5.1.9
   2 6 7 Dimethyl 8 1 D ribityl lumazine → 4 1 D Ribitylamino 5 aminouracil + Riboflavin  (cytoplasm)
   Genes: YALI0C01111g

5. riboflavin kinase, EC 2.7.1.26
   ATP + Riboflavin → ADP + FMN + H  (cytoplasm)
   Genes: YALI0B01826g

6. FMN adenylyltransferase, EC 2.7.7.2
   ATP + FMN + H → Flavin adenine dinucleotide oxidized + Diphosphate  (cytoplasm)
   Genes: YALI0D25564g

7. GTP cyclohydrolase II
   GTP + 3 H2O → 2 5 Diamino 6 hydroxy 4 5 phosphoribosylamino pyrimidine + Formate + 2 H + Diphosphate  (cytoplasm)
   Genes: YALI0E02288g

8. diaminohydroxyphosphoribosylaminopyrimidine deaminase
   2 5 Diamino 6 hydroxy 4 5 phosphoribosylamino pyrimidine + H2O + H → 5 Amino 6 5 phosphoribosylamino uracil + Ammonium  (cytoplasm)

9. 5 amino 6 5 phosphoribosylamino uracil reductase, EC 1.1.1.193
   5 Amino 6 5 phosphoribosylamino uracil + H + Nicotinamide adenine dinucleotide phosphate reduced → 5 Amino 6 5 phosphoribitylamino uracil + Nicotinamide adenine dinucleotide phosphate  (cytoplasm)
   Genes: YALI0D06501g

10. pyrimidine phosphatase, EC 3.1.3.-, 3.1.3.104
   5 Amino 6 5 phosphoribitylamino uracil + H2O → 4 1 D Ribitylamino 5 aminouracil + Phosphate  (cytoplasm)

11. riboflavin kinase mitochondrial, EC 2.7.1.26
   ATP + Riboflavin → ADP + FMN + H  (mitochondrion)
   Genes: YALI0B01826g

12. FMN adenylyltransferase, EC 2.7.7.2
   ATP + FMN + H → Flavin adenine dinucleotide oxidized + Diphosphate  (mitochondrion)

Genes: YALI0A12573g, YALI0E27093g, YALI0E32681g, YALI0E35222g, YALI0F23067g, YALI0F25773g, YALI0D06501g, YALI0D25564g, YALI0E02288g, YALI0B01826g, YALI0A12045g, YALI0C01111g

Subsystem: Riboflavin Metabolism